# De Novo Triacylglycerol Biosynthesis TG(21:0/i-13:0/15:0) (SMP0141781)

Organism: Mus musculus
Category: Metabolite Pathway / Metabolic

## Description
A triglyceride (TG, triacylglycerol, TAG, or triacylglyceride) is an ester derived from glycerol and three fatty acids. Triglycerides are the main constituents of body fat in humans and other animals, as well as vegetable fat. They are also present in the blood to enable the bidirectional transference of adipose fat and blood glucose from the liver, and are a major component of human skin oils. (Wikipedia) De novo biosynthesis of triglycerides is also known as the phosphatidic acid pathway, and it is mainly associated with the liver and adipose tissue. All membrane-localized enzymes are coloured dark green in the image. First, dihydroxyacetone phosphate (or glycerone phosphate) from glycolysis is used by the cytosolic enzyme glycerol-3-phosphate dehydrogenase [NAD(+)] to synthesize sn-glycerol 3-phosphate. Second, the mitochondrial outer membrane enzyme glycerol-3-phosphate acyltransferase esterifies an acyl-group to the sn-1 position of sn-glycerol 3-phosphate to form 1-acyl-sn-glycerol 3-phosphate (lysophosphatidic acid or LPA). The next three steps are localized to the endoplasmic reticulum membrane. The enzyme 1-acyl-sn-glycerol-3-phosphate acyltransferase converts LPA into phosphatidic acid (1,2-diacyl-sn-glycerol 3-phosphate) by esterifying an acyl-group to the sn-2 position of the glycerol backbone. Next, magnesium-dependent phosphatidate phosphatase catalyzes the conversion of phosphatidic acid into diacylglycerol. Last, the enzyme diacylglycerol O-acyltransferase synthesizes triacylglycerol from diacylglycerol and a fatty acyl-CoA.

## Reactions among these elements
1. Dihydroxyacetone phosphate + NADH => Glycerol 3-phosphate + NAD; enzyme: Glycerol-3-phosphate dehydrogenase [NAD(+)], cytoplasmic (Gpd1)
2. Heneicosanoyl-CoA + Glycerol 3-phosphate => Coenzyme A + LysoPA(21:0/0:0); enzyme: Glycerol-3-phosphate acyltransferase (Gpam)
3. LysoPA(21:0/0:0) + Isotridecanoyl-CoA => Coenzyme A + PA(21:0/i-13:0); enzyme: 1-Acyl-sn-glycerol-3-phosphate acyltransferase (Agpat2)
4. PA(21:0/i-13:0) + Water => DG(21:0/i-13:0/0:0) + Phosphate; enzyme: Phosphatidate phosphatase (Lpin1)
5. DG(21:0/i-13:0/0:0) + Pentadecanoyl-CoA => TG(21:0/i-13:0/15:0) + Coenzyme A; enzyme: Diacylglycerol O-acyltransferase

## Proteins
Glycerol-3-phosphate dehydrogenase [NAD(+)], cytoplasmic (Gpd1, P13707); Glycerol-3-phosphate dehydrogenase [NAD(+)], cytoplasmic (Gpd1, Q5DTS5); Glycerol-3-phosphate acyltransferase; 1-acyl-sn-glycerol-3-phosphate acyltransferase

## Genes in the diagram
Gpam, Agpat1, Lpin1, Dgat1

## Metabolites
Coenzyme A; DG(21:0/i-13:0/0:0); Dihydroxyacetone phosphate; Glycerol 3-phosphate; Heneicosanoyl-CoA; Hydrogen Ion; Isotridecanoyl-CoA; LysoPA(21:0/0:0); NAD; NADH; PA(21:0/i-13:0); Pentadecanoyl-CoA; Phosphate; TG(21:0/i-13:0/15:0); Water

## References
PMID 3027100, PMID 3755721, PMID 3015943, PMID 1721057, PMID 16682971, PMID 16141072, PMID 9299423, PMID 14656967, PMID 15367102, PMID 11792863, PMID 11138012, PMID 9789033